Carbapenem biosynthesis - Yersinia pestis KIM10+ (biovar Mediaevalis)
KEGG pathway ypk00332
Organism: Yersinia pestis KIM10+ (biovar Mediaevalis) (Prokaryotes > Bacteria > Enterobacteria > Yersinia)
Genes are placed on KEGG's reference pathway by orthology. The organism may not use every step.
Class: Metabolism > Biosynthesis of other secondary metabolites

Carbapenems are broad-spectrum beta-lactam antibiotics, which are often considered as the antibiotics of last resort. A naturally occurring carbapenem, thienamycin, was first discovered in Streptomyces cattleya. This diagram shows how a simple carbapenem, carbapenem-3-carboxylate, is synthesized from malonyl-CoA and pyrroline-5-carboxylate. For structurally complex carbapenems, such as thienamycin, olivanic acid, epi-thienamycin and carbapenems of the OA-6129 group, uncertainty remains about the mechanism and timing for the inversion of the C-5 carbapenam bridgehead, the desaturation of the C-2/C-3 bond and the attachment of the C-2 and C-6 side chains.

Reactions
- L-Glutamate => L-Glutamyl 5-phosphate. ATP + L-Glutamate <=> ADP + L-Glutamyl 5-phosphate (R00239, EC 2.7.2.11). Catalysed by glutamate 5-kinase: proB (y0966).
- L-Glutamyl 5-phosphate => L-Glutamate 5-semialdehyde. L-Glutamate 5-semialdehyde + Orthophosphate + NADP+ <=> L-Glutamyl 5-phosphate + NADPH + H+ (R03313, EC 1.2.1.41). Catalysed by glutamate-5-semialdehyde dehydrogenase: proA (y0967).
